AGORA2 Streptococcus pneumoniae PNI0010: Pyrimidine catabolism
Organism: Streptococcus pneumoniae PNI0010
7 reactions and 8 genes.

1. DCMP Deaminase (DCMPDA), EC 3.5.4.12
   dCMP + Water + proton <=> dUMP + Ammonium  (cytosol)
   Genes: PNI0010_RS13605

2. Deoxycytidine Deaminase (DCYTD), EC 3.5.4.5
   Deoxycytidine + Water + proton => Deoxyuridine + Ammonium  (cytosol)
   Genes: PNI0010_RS06755 or PNI0010_RS05910

3. NAD dependent dihydoorotic acid dehydrogenase (DHORDnad)
   (S)-dihydroorotate + Nicotinamide adenine dinucleotide => proton + Nicotinamide adenine dinucleotide - reduced + Orotate  (cytosol)
   Genes: 1159092.3.1921_10.peg or 1159092.3.1922_11.peg

4. DUTP Diphosphatase (DUTPDP), EC 3.6.1.-, 3.6.1.23, 3.6.1.9
   dUTP + Water => dUMP + proton + Diphosphate  (cytosol)
   Genes: PNI0010_RS04380

5. Cytidine Deaminase (CYTD), EC 3.5.4.5
   Cytidine + Water + proton => Ammonium + Uridine  (cytosol)
   Genes: PNI0010_RS06755 or PNI0010_RS05910

6. Pyrimidine-Nucleoside Phosphorylase (Uracil) (PYNP2r), EC 2.4.2.2, 2.4.2.3
   hydrogenphosphate + Uridine <=> alpha-D-Ribose 1-phosphate + uracil  (cytosol)
   Genes: PNI0010_RS05920 or PNI0010_RS04610

7. pyrimidine nucleoside phosphorylase cytosine (PYNP1r), EC 2.4.2.2
   cytosine + alpha-D-Ribose 1-phosphate <=> Cytidine + hydrogenphosphate  (cytosol)
   Genes: PNI0010_RS05920